Pathway: Biosynthesis of nucleotide sugars - Thermococcus chitonophagus
KEGG pathway tch01250
Organism: Thermococcus chitonophagus (Prokaryotes > Archaea > Methanobacteriota > Thermococcus)
Genes are placed on KEGG's reference pathway by orthology. The organism may not use every step.
Class: Pathway map

[UDP-GlcNAc biosynthesis, prokaryotes, Fru-6P => UDP-GlcNAc (module M00909, complete in this genome)]
Step 1: D-Fructose 6-phosphate => D-Glucosamine 6-phosphate. L-Glutamine + D-Fructose 6-phosphate <=> L-Glutamate + D-Glucosamine 6-phosphate (R00768, EC 2.6.1.16). Catalysed by glutamine---fructose-6-phosphate transaminase (isomerizing): CHITON_0377, CHITON_0810, CHITON_1402.
Step 2: D-Glucosamine 6-phosphate => alpha-D-Glucosamine 1-phosphate. alpha-D-Glucosamine 1-phosphate <=> D-Glucosamine 6-phosphate (R02060, EC 5.4.2.10). Catalysed by phosphoglucosamine mutase: CHITON_0982.
Step 3: alpha-D-Glucosamine 1-phosphate => N-Acetyl-alpha-D-glucosamine 1-phosphate. Acetyl-CoA + alpha-D-Glucosamine 1-phosphate <=> CoA + N-Acetyl-alpha-D-glucosamine 1-phosphate (R05332, EC 2.3.1.157). Catalysed by UDP-N-acetylglucosamine diphosphorylase / glucose-1-phosphate thymidylyltransferase / UDP-N-acetylgalactosamine diphosphorylase / glucosamine-1-phosphate N-acetyltransferase / galactosamine-1-phosphate N-acetyltransferase: CHITON_0452.
Step 4: N-Acetyl-alpha-D-glucosamine 1-phosphate => UDP-N-acetyl-alpha-D-glucosamine. UTP + N-Acetyl-alpha-D-glucosamine 1-phosphate <=> Diphosphate + UDP-N-acetyl-alpha-D-glucosamine (R00416, EC 2.7.7.23). Catalysed by UDP-N-acetylglucosamine diphosphorylase / glucose-1-phosphate thymidylyltransferase / UDP-N-acetylgalactosamine diphosphorylase / glucosamine-1-phosphate N-acetyltransferase / galactosamine-1-phosphate N-acetyltransferase: CHITON_0452.

[GDP-Man biosynthesis, Fru-6P => GDP-Man (module M01000, complete in this genome)]
Step 1: D-Fructose 6-phosphate <=> D-Mannose 6-phosphate. D-Mannose 6-phosphate <=> D-Fructose 6-phosphate (R00772, EC 5.3.1.8). Catalysed by mannose-1-phosphate guanylyltransferase / mannose-6-phosphate isomerase: CHITON_0967.
Step 2: D-Mannose 6-phosphate <=> D-Mannose 1-phosphate (R01818, EC 5.4.2.8). Catalysed by phosphomannomutase / phosphoglucomutase: CHITON_0966.
Step 3: D-Mannose 1-phosphate => GDP-mannose. GTP + D-Mannose 1-phosphate <=> Diphosphate + GDP-mannose (R00885, EC 2.7.7.13). Catalysed by mannose-1-phosphate guanylyltransferase: CHITON_0999; mannose-1-phosphate guanylyltransferase / mannose-6-phosphate isomerase: CHITON_0967.

[UDP-ManNAcA biosynthesis, UDP-GlcNAc => UDP-ManNAcA (module M01014, complete in this genome)]
Step 1: UDP-N-acetyl-alpha-D-glucosamine <=> UDP-N-acetyl-D-mannosamine (R00420, EC 5.1.3.14). Catalysed by UDP-N-acetylglucosamine 2-epimerase (non-hydrolysing): CHITON_1853.
Step 2: UDP-N-acetyl-D-mannosamine => UDP-N-acetyl-D-mannosaminouronate. UDP-N-acetyl-D-mannosamine + 2 NAD+ + H2O <=> UDP-N-acetyl-D-mannosaminouronate + 2 NADH + 2 H+ (R03317, EC 1.1.1.336). Catalysed by UDP-N-acetyl-D-mannosaminuronic acid dehydrogenase: CHITON_1854.

[UDP-GalNAc biosynthesis, Fru-6P => UDP-GalNAc (module M01002, partly present)]
Step 1: D-Fructose 6-phosphate => D-Glucosamine 6-phosphate. Reaction R00768 (CHITON_0377, CHITON_0810, CHITON_1402), as in step 1 of module M00909.
Step 2: D-Glucosamine 6-phosphate <=> D-Galactosamine 6-phosphate. Reaction R12220. No gene is listed for this step.
Step 3: D-Galactosamine 6-phosphate => alpha-D-Galactosamine 1-phosphate. Reaction R12221. No gene is listed for this step.
Step 4: alpha-D-Galactosamine 1-phosphate => N-Acetyl-alpha-D-galactosamine 1-phosphate. Acetyl-CoA + alpha-D-Galactosamine 1-phosphate <=> CoA + N-Acetyl-alpha-D-galactosamine 1-phosphate (R12242, EC 2.3.1.276). Catalysed by UDP-N-acetylglucosamine diphosphorylase / glucose-1-phosphate thymidylyltransferase / UDP-N-acetylgalactosamine diphosphorylase / glucosamine-1-phosphate N-acetyltransferase / galactosamine-1-phosphate N-acetyltransferase: CHITON_0452.
Step 5: N-Acetyl-alpha-D-galactosamine 1-phosphate => UDP-N-acetyl-D-galactosamine. UTP + N-Acetyl-alpha-D-galactosamine 1-phosphate <=> Diphosphate + UDP-N-acetyl-D-galactosamine (R10183, EC 2.7.7.83). Catalysed by UDP-N-acetylglucosamine diphosphorylase / glucose-1-phosphate thymidylyltransferase / UDP-N-acetylgalactosamine diphosphorylase / glucosamine-1-phosphate N-acetyltransferase / galactosamine-1-phosphate N-acetyltransferase: CHITON_0452.

[UDP-Glc biosynthesis, Glc => UDP-Glc (module M00549, partly present)]
Step 1: alpha-D-Glucose => alpha-D-Glucose 6-phosphate. Reaction R01786 or R02189. No gene is listed for this step.
Step 2: alpha-D-Glucose 6-phosphate => D-Glucose 1-phosphate. D-Glucose 1-phosphate <=> alpha-D-Glucose 6-phosphate (R00959, EC 5.4.2.2). Catalysed by phosphomannomutase / phosphoglucomutase: CHITON_0966.
Step 3: D-Glucose 1-phosphate => UDP-glucose. UTP + D-Glucose 1-phosphate <=> Diphosphate + UDP-glucose (R00289, EC 2.7.7.9). Catalysed by UTP--glucose-1-phosphate uridylyltransferase: CHITON_0515.

[Further reactions]
D-Glucose 1-phosphate => dTDP-glucose. dTTP + D-Glucose 1-phosphate <=> Diphosphate + dTDP-glucose (R02328, EC 2.7.7.24). Catalysed by glucose-1-phosphate thymidylyltransferase: CHITON_1163; UDP-N-acetylglucosamine diphosphorylase / glucose-1-phosphate thymidylyltransferase / UDP-N-acetylgalactosamine diphosphorylase / glucosamine-1-phosphate N-acetyltransferase / galactosamine-1-phosphate N-acetyltransferase: CHITON_0452.
UDP-glucose => UDP-glucuronate. UDP-glucose + H2O + 2 NAD+ <=> UDP-glucuronate + 2 NADH + 2 H+ (R00286, EC 1.1.1.22). Catalysed by UDPglucose 6-dehydrogenase: CHITON_0514.
UDP-glucose <=> UDP-alpha-D-galactose (R00291, EC 5.1.3.2). Catalysed by UDP-glucose 4-epimerase: CHITON_0104, CHITON_2026.
D-Fructose => D-Fructose 6-phosphate. ATP + D-Fructose <=> ADP + D-Fructose 6-phosphate (R00760, EC 2.7.1.4). Catalysed by fructokinase: CHITON_1622.

[Modules complete in this genome]
UDP-GlcNAc biosynthesis, prokaryotes, Fru-6P => UDP-GlcNAc (M00909)
UDP-ManNAcA biosynthesis, UDP-GlcNAc => UDP-ManNAcA (M01014)
GDP-Man biosynthesis, Fru-6P => GDP-Man (M01000)
